One subsystem of AGORA2 Salmonella enterica subsp enterica serovar Typhi str Ty2, a genome-scale metabolic model of Salmonella enterica subsp enterica serovar Typhi str Ty2, version 2.01: 12 reactions and 19 genes.

- S-Alkyl-L-cysteine S-oxide <=> 2-aminoacrylic acid + Alkyl sulfenate in the cytosol. S-Alkyl-L-cysteine S-oxide alkyl-sulfenate-lyase, encoded by WP_000130268.1 or T_RS15625.
- 2 Aryl thiol + Hydroperoxide <=> Water + alcohol + Oxidized thiol-containing reductant (R-S-S-R) in the cytosol. thiol-containing-reductant:hydroperoxide oxidoreductase, encoded by WP_001068686.1 or WP_000152297.1.
- Acetoacetate + Coenzyme M + Nicotinamide adenine dinucleotide phosphate <=> Carbon dioxide + Nicotinamide adenine dinucleotide phosphate - reduced + 2-(2-Oxopropylthio)ethanesulfonate in the cytosol. 2-mercaptoethanesulfonate,acetoacetate:NADP+ oxidoreductase, encoded by WP_000537407.1.
- Water + S-Methyl-3-phospho-1-thio-D-glycerate <=> proton + S-Methyl-1-thio-D-glycerate + hydrogenphosphate in the cytosol. S-Methyl-3-phospho-1-thio-D-glycerate phosphohydrolase, encoded by T_RS20460 or WP_001038041.1.
- hydrogenphosphate + Sulfoacetaldehyde => Acetyl phosphate + proton + Sulfite in the cytosol. Sulfoacetaldehyde acetyltransferase (EC 2.3.3.15), encoded by T_RS12675 or WP_000132750.1.
- 5 proton + 3 Nicotinamide adenine dinucleotide phosphate - reduced + Sulfite => 3 Water + Hydrogen sulfide + 3 Nicotinamide adenine dinucleotide phosphate in the cytosol. sulfite reductase (NADPH2) (EC 1.8.1.2), encoded by 209261.6.3088_14.peg or 209261.6.3089_15.peg.
- 2 Reduced glutathione + thiosulfate(2-) <=> Oxidized glutathione + Hydrogen sulfide + Sulfite in the cytosol. Thiosulfate thiol sulfurtransferase, encoded by WP_000143859.1.
- hydrogen cyanide + thiosulfate(2-) <=> proton + Sulfite + thiocyanate in the cytosol. Thiosulfate Sulfurtransferase (EC 2.8.1.1), encoded by T_RS20280.
- ATP + GTP + Water + sulfate => 5-adenylyl sulfate(2-) + GDP + hydrogenphosphate + Diphosphate in the cytosol. Sulfate adenyltransferase (EC 2.7.7.4), encoded by T_RS14375 and (WP_000372384.1 or T_RS14380).
- alpha-D-Glucosyl-1,6-alpha-D-glucosyl-1,6-alpha-D-glucosyl-1,3-1-O- alkyl-2-O-acylglycerol + Phosphoadenosine phosphosulfate <=> 6-Sulfo-alpha-D-glucosyl-1,6-alpha-D-glucosyl-1,6-alpha-D-glucosyl- 1,3-1-O-alkyl-2-O-acylglycerol + proton + adenosine 3,5-bismonophosphate(4-) in the cytosol. 3-Phosphoadenylylsulfate:triglucosyl-1-O-alkyl-2-O-acylglycerol 6-sulfotransferase, encoded by WP_000460261.1.
- Water + Phosphoadenosine phosphosulfate + Reduced thioredoxin => AMP + 2 proton + hydrogenphosphate + Sulfite + Oxidized thioredoxin in the cytosol. AMP,sulfite:thioredoxin-disulfide oxidoreductase(adenosine-5-phosphosulfate-forming) (EC 1.8.4.10), encoded by T_RS14440 and unknown gene.
- proton + Nicotinamide adenine dinucleotide phosphate - reduced + Oxidized thioredoxin <=> Nicotinamide adenine dinucleotide phosphate + Reduced thioredoxin in the cytosol. Thioredoxin reductase (EC 1.8.1.9), encoded by T_RS10060.

Subsystem: Sulfur metabolism